allComparisonData (diCenzo-GC/Tn-Core): Exchange and demand reactions
Organism: an organism or community that the file does not name
22 reactions.

Boundary reactions, cytosol, both ways: deoxyheptulosaric acid.
Boundary reactions, extracellular space, both ways: H2O; H+; O2; Co2+; Phosphate; Mg; Ca2+; Mn2+; Fe2+; fe3; Zn2+; K+; Na+; BIOT; NH3; Sulfate; D-Glucose.
Boundary reactions, extracellular space, leaves the system: CO2; Sucrose; Succinate.
Boundary reactions, cytosol, leaves the system: Biomass.